One subsystem of gapfilled_cpd00220_c0 (C-CoMP-STC/GEM-mit1002), a genome-scale metabolic model of an organism or community that the file does not name: 5 reactions and 4 genes.
The model file names no subsystems; reactions are grouped by the subsystem or pathway that their identifiers have in BiGG, VMH, KEGG or MetaCyc, so a group may be only a fragment of its pathway.

1. 3-Oxopropanoate:NAD+ oxidoreductase (decarboxylating, CoA-acetylating), EC 1.2.1.18, 1.2.1.27
   NAD + CoA + 3-Oxopropanoate <=> NADH + CO2 + Acetyl-CoA  (cytosol)
   Genes: 3217

2. 3-aminopropanal:NAD+ oxidoreductase, EC 1.2.1.-, 1.2.1.19, 1.2.1.3
   NADH + 2 H+ + beta-Alanine <=> H2O + NAD + 3-Aminopropanal  (cytosol)
   Genes: 517 or 3212

3. (R)-Pantoate:beta-alanine ligase (AMP-forming), EC 6.3.2.1
   ATP + beta-Alanine + Pantoate => PPi + AMP + 2 H+ + PAN  (cytosol)
   Genes: 3574

4. beta-alanine:2-oxoglutarate aminotransferase, EC 2.6.1.19, 2.6.1.55
   2-Oxoglutarate + beta-Alanine <=> L-Glutamate + 3-Oxopropanoate  (cytosol)

5. L-Alanine:3-oxopropanoate aminotransferase, EC 2.6.1.18
   L-Alanine + 3-Oxopropanoate <=> Pyruvate + beta-Alanine  (cytosol)

Genes: 3217, 517, 3212, 3574

Subsystem: beta-Alanine metabolism